D-Amino acid metabolism - Listeria monocytogenes SLCC7179 (serotype 3a)
KEGG pathway lmos00470
Organism: Listeria monocytogenes SLCC7179 (serotype 3a) (Prokaryotes > Bacteria > Bacilli > Listeria)
Projected from a reference pathway through KEGG orthologs, so not all of it need apply to this organism.
Class: Metabolism > Metabolism of other amino acids

Reactions:
D-Ornithine <=> 5-Amino-2-oxopentanoic acid. D-Ornithine + 2-Oxo acid <=> 5-Amino-2-oxopentanoic acid + D-Amino acid (R02459, EC 2.6.1.21). Catalysed by D-alanine transaminase: dat (LMOSLCC7179_1593).
D-Arginine <=> 5-Guanidino-2-oxopentanoate. D-Arginine + 2-Oxo acid <=> 5-Guanidino-2-oxopentanoate + D-Amino acid (R02924, EC 2.6.1.21). Catalysed by D-alanine transaminase: dat.
L-Alanine <=> D-Alanine (R00401, EC 5.1.1.1). Catalysed by alanine racemase: alr (LMOSLCC7179_0864).
D-Alanine <=> Pyruvate. D-Alanine + 2-Oxoglutarate <=> Pyruvate + D-Glutamate (R01148, EC 2.6.1.21). Catalysed by D-alanine transaminase: dat.
D-Alanine => D-Alanyl-D-alanine. ATP + 2 D-Alanine <=> ADP + Orthophosphate + D-Alanyl-D-alanine (R01150, EC 6.3.2.4). Catalysed by D-alanine-D-alanine ligase: ddlA (LMOSLCC7179_0832).
D-Alanine <=> Pyruvate. D-Amino acid + Pyruvate <=> 2-Oxo acid + D-Alanine (R01344, EC 2.6.1.21). Catalysed by D-alanine transaminase: dat.
D-Alanine => O-D-Alanyl-poly(ribitol phosphate). ATP + D-Alanine + Poly(ribitol phosphate) <=> AMP + Diphosphate + O-D-Alanyl-poly(ribitol phosphate) (R02718, EC 6.1.1.13). Catalysed by D-alanine--poly(phosphoribitol) ligase subunit 1: dltA (LMOSLCC7179_0954); D-alanine--poly(phosphoribitol) ligase subunit 2: dltC (LMOSLCC7179_0952).
D-Glutamine => D-Glutamate. D-Glutamine + H2O <=> D-Glutamate + Ammonia (R01579, EC 3.5.1.2). Catalysed by phosphoribosylformylglycinamidine synthase subunit PurQ / glutaminase: purQ (LMOSLCC7179_1742).
D-Glutamate => UDP-N-acetylmuramoyl-L-alanyl-D-glutamate. ATP + UDP-N-acetylmuramoyl-L-alanine + D-Glutamate <=> ADP + Orthophosphate + UDP-N-acetylmuramoyl-L-alanyl-D-glutamate (R02783, EC 6.3.2.9). Catalysed by UDP-N-acetylmuramoylalanine--D-glutamate ligase: murD (LMOSLCC7179_2008).
L-Glutamate <=> D-Glutamate (R00260, EC 5.1.1.3). Catalysed by glutamate racemase: racE (LMOSLCC7179_1204).
D-Phenylalanine <=> Phenylpyruvate. D-Phenylalanine + 2-Oxoglutarate <=> Phenylpyruvate + D-Glutamate (R01582, EC 2.6.1.21). Catalysed by D-alanine transaminase: dat.
LL-2,6-Diaminoheptanedioate <=> meso-2,6-Diaminoheptanedioate (R02735, EC 5.1.1.7). Catalysed by diaminopimelate epimerase: dapF (LMOSLCC7179_1990).
meso-2,6-Diaminoheptanedioate => L-Lysine. meso-2,6-Diaminoheptanedioate <=> L-Lysine + CO2 (R00451, EC 4.1.1.20). Catalysed by diaminopimelate decarboxylase: lysA (LMOSLCC7179_1924).
D-Lysine => 6-Amino-2-oxohexanoate. D-Lysine + 2-Oxo acid <=> 6-Amino-2-oxohexanoate + D-Amino acid (R02851, EC 2.6.1.21). Catalysed by D-alanine transaminase: dat.
